Arginine and proline metabolism in an organism or community that the file does not name
Subsystem of EColiGenomeScale (ECGS) (klamt-lab/CommModelPy), a genome-scale metabolic model of an organism or community that the file does not name. It holds 40 reactions.
The model file names no subsystems; reactions are grouped by the subsystem or pathway that their identifiers have in BiGG, VMH, KEGG or MetaCyc, so a group may be only a fragment of its pathway.

reaction | equation | compartment | EC | gene rule | PMID
Acetylornithine deacetylase | N2-Acetyl-L-ornithine + H2O => Acetate + Ornithine | cytosol | 3.5.1.14, 3.5.1.16 | - | -
Ornithine carbamoyltransferase | Carbamoylphosphate + Ornithine <=> L-Citrulline + H+ + Phosphate | cytosol | 2.1.3.3 | - | -
Argininosuccinate synthase | L-Aspartate + ATP + L-Citrulline => AMP + N(omega)-(L-Arginino)succinate + H+ + Diphosphate | cytosol | 6.3.4.5 | - | -
Argininosuccinate lyase | N(omega)-(L-Arginino)succinate <=> L-Arginine + Fumarate | cytosol | 4.3.2.1 | - | -
Arginine decarboxylase | L-Arginine + H+ => Agmatine + CO2 | cytosol | 4.1.1.19 | - | -
Agmatinase | Agmatine + H2O => Putrescine + Urea | cytosol | 3.5.3.11 | - | -
Putrescine Transaminase | 2-Oxoglutarate + Putrescine => 4-Aminobutanal + L-Glutamate | cytosol | 2.6.1.29, 2.6.1.82 | - | -
Aminobutyraldehyde dehydrogenase | 4-Aminobutanal + H2O + Nicotinamideadeninedinucleotide => 4-Aminobutanoate + 2 H+ + Nicotinamideadeninedinucleotide-reduced | cytosol | 1.2.1.-, 1.2.1.19, 1.2.1.3 | - | -
4-aminobutyrate transaminase | 4-Aminobutanoate + 2-Oxoglutarate => L-Glutamate + Succinicsemialdehyde | cytosol | 2.6.1.19 | - | -
N-acetylglutamate synthase | Acetyl-CoA + L-Glutamate => N-Acetyl-L-glutamate + CoenzymeA + H+ | cytosol | 2.3.1.1 | - | -
Acetylglutamate kinase | N-Acetyl-L-glutamate + ATP => N-Acetyl-L-glutamyl5-phosphate + ADP | cytosol | 2.7.2.8 | - | -
N-acetyl-g-glutamyl-phosphate reductase | N-Acetyl-L-glutamate5-semialdehyde + Nicotinamideadeninedinucleotidephosphate + Phosphate <=> N-Acetyl-L-glutamyl5-phosphate + H+ + Nicotinamideadeninedinucleotidephosphate-reduced | cytosol | 1.2.1.38 | - | -
Glutamate-5-semialdehyde dehydrogenase | L-Glutamate5-phosphate + H+ + Nicotinamideadeninedinucleotidephosphate-reduced => L-Glutamate5-semialdehyde + Nicotinamideadeninedinucleotidephosphate + Phosphate | cytosol | 1.2.1.41 | - | -
L-glutamate 5-semialdehyde dehydratase (spontaneous) | L-Glutamate5-semialdehyde => 1-Pyrroline-5-carboxylate + H+ + H2O | cytosol | - | - | -
1-pyrroline-5-carboxylate dehydrogenase | 1-Pyrroline-5-carboxylate + 2 H2O + Nicotinamideadeninedinucleotide => L-Glutamate + H+ + Nicotinamideadeninedinucleotide-reduced | cytosol | 1.2.1.88, 1.5.1.12 | - | -
Acetylornithine transaminase | N2-Acetyl-L-ornithine + 2-Oxoglutarate <=> N-Acetyl-L-glutamate5-semialdehyde + L-Glutamate | cytosol | 2.6.1.11 | - | -
N-acetylornithine deacetylase | N-Acetyl-L-glutamate5-semialdehyde + H2O => Acetate + L-Glutamate5-semialdehyde | cytosol | - | - | -
Glutamate 5-kinase | ATP + L-Glutamate => ADP + L-Glutamate5-phosphate | cytosol | 2.7.2.11 | - | -
Gamma-hydroxybutyrate dehydrogenase (NADH) | H+ + Nicotinamideadeninedinucleotide-reduced + Succinicsemialdehyde <=> gamma-hydroxybutyrate + Nicotinamideadeninedinucleotide | cytosol | 1.1.1.61 | - | -
Succinylglutamic semialdehyde dehydrogenase | H2O + Nicotinamideadeninedinucleotide + N2-Succinyl-L-glutamate5-semialdehyde => 2 H+ + Nicotinamideadeninedinucleotide-reduced + N2-Succinyl-L-glutamate | cytosol | 1.2.1.71 | - | -
Succinylglutamate desuccinylase | H2O + N2-Succinyl-L-glutamate => L-Glutamate + Succinate | cytosol | 3.5.1.96 | - | -
Succinate-semialdehyde dehydrogenase (NAD) | H2O + Nicotinamideadeninedinucleotide + Succinicsemialdehyde => 2 H+ + Nicotinamideadeninedinucleotide-reduced + Succinate | cytosol | 1.2.1.16, 1.2.1.24 | - | -
Pyrroline-5-carboxylate reductase | 1-Pyrroline-5-carboxylate + 2 H+ + Nicotinamideadeninedinucleotidephosphate-reduced => Nicotinamideadeninedinucleotidephosphate + L-Proline | cytosol | 1.5.1.2 | - | -
Succinate-semialdehyde dehydrogenase (NADP) | H2O + Nicotinamideadeninedinucleotidephosphate + Succinicsemialdehyde => 2 H+ + Nicotinamideadeninedinucleotidephosphate-reduced + Succinate | cytosol | 1.2.1.16, 1.2.1.79 | - | -
Proline dehydrogenase | Flavinadeninedinucleotideoxidized + L-Proline => 1-Pyrroline-5-carboxylate + Flavinadeninedinucleotidereduced + H+ | cytosol | 1.5.-.-, 1.5.99.8 | - | -
Spermidine synthase | S-Adenosylmethioninamine + Putrescine => 5-Methylthioadenosine + H+ + Spermidine | cytosol | 2.5.1.16 | - | -
Methylthioadenosine nucleosidase | 5-Methylthioadenosine + H2O => 5-Methylthio-D-ribose + Adenine | cytosol | 3.2.2.16, 3.2.2.9 | - | -
Glutathionylspermidine synthetase | ATP + Reducedglutathione + Spermidine => ADP + Glutathionylspermidine + H+ + Phosphate | cytosol | 6.3.1.8, 6.3.1.9 | - | -
Glutathionylspermidine amidase | Glutathionylspermidine + H2O => Reducedglutathione + Spermidine | cytosol | 3.5.1.-, 3.5.1.78 | - | -
Spermidine acetyltransferase | Acetyl-CoA + Spermidine => N1-Acetylspermidine + CoenzymeA + H+ | cytosol | 2.3.1.57 | - | -
Spermidine acetyltransferase (N8) | Acetyl-CoA + Spermidine => CoenzymeA + H+ + N8-Acetylspermidine | cytosol | 2.3.1.57, 2.6.1.29 | - | -
Arginine succinyltransferase | L-Arginine + Succinyl-CoA => CoenzymeA + H+ + N2-Succinyl-L-arginine | cytosol | 2.3.1.109 | - | -
Succinylarginine dihydrolase | 2 H+ + 2 H2O + N2-Succinyl-L-arginine => CO2 + 2 Ammonium + N2-Succinyl-L-ornithine | cytosol | 3.5.3.23 | - | -
Succinylornithine transaminase | 2-Oxoglutarate + N2-Succinyl-L-ornithine => L-Glutamate + N2-Succinyl-L-glutamate5-semialdehyde | cytosol | 2.6.1.81 | - | -
Ornithine Decarboxylase | H+ + Ornithine => CO2 + Putrescine | cytosol | 4.1.1.17 | - | -
Adenosylmethionine decarboxylase | S-Adenosyl-L-methionine + H+ => S-Adenosylmethioninamine + CO2 | cytosol | 4.1.1.50 | - | -
Aminopropylcadaverine synthase | 1,5-Diaminopentane + S-Adenosylmethioninamine => 5-Methylthioadenosine + H+ + N-3-aminopropyl-1,5-diaminopentane | cytosol | 2.5.1, 2.5.1.16 | - | -
Aminopeptidase (pro-gly) | H2O + L-Prolinylglycine => Glycine + L-Proline | cytosol | - | - | -
Arginine decarboxylase | L-Arginine + H+ => Agmatine + CO2 | periplasm | 4.1.1.19 | - | -
Carbamoyl-phosphate synthase (glutamine-hydrolysing) | 2 ATP + L-Glutamine + H2O + Bicarbonate => 2 ADP + Carbamoylphosphate + L-Glutamate + 2 H+ + Phosphate | cytosol | 6.3.5.5 | - | -